One subsystem of Lactobacillus agilis strain UMNLA4 (Tjmoutinho/Lactobacillus), a genome-scale metabolic model of Ligilactobacillus agilis: 10 reactions and 1 gene.
The model file names no subsystems; reactions are grouped by the subsystem or pathway that their identifiers have in BiGG, VMH, KEGG or MetaCyc, so a group may be only a fragment of its pathway.

- H2O + alpha-Linolenoyl-CoA <=> CoA + 2 H+ + Linolenate in the cytosol. rxn11713 (EC 3.1.2.2), encoded by 1601_._18_._peg_._1873.
- H2O + (5Z,8Z,11Z,14Z,17Z)-Icosapentaenoyl-CoA <=> CoA + 2 H+ + Eicosapentaenoic acid in the cytosol. rxn11714 (EC 3.1.2.2), encoded by 1601_._18_._peg_._1873.
- H2O + Linoleoyl-CoA <=> CoA + 2 H+ + Linoleate in the cytosol. Linoleoyl-CoA hydrolase (EC 3.1.2.-, 3.1.2.2), encoded by 1601_._18_._peg_._1873.
- H2O + Oleoyl-CoA <=> CoA + 2 H+ + Oleate in the cytosol. Oleoyl-CoA hydrolase (EC 3.1.2.-, 3.1.2.2), encoded by 1601_._18_._peg_._1873.
- H2O + Arachidonyl-CoA <=> CoA + 2 H+ + Arachidonate in the cytosol. rxn11718 (EC 3.1.2.2), encoded by 1601_._18_._peg_._1873.
- H2O + Icosanoyl-CoA <=> CoA + 2 H+ + Arachidic acid in the cytosol. Icosanoyl-CoA hydrolase (EC 3.1.2.2), encoded by 1601_._18_._peg_._1873.
- H2O + (4Z,7Z,10Z,13Z,16Z,19Z)-Docosahexaenoyl-CoA <=> CoA + 2 H+ + Docosahexaenoic acid in the cytosol. rxn11715 (EC 3.1.2.2), encoded by 1601_._18_._peg_._1873.
- H2O + strcoa <=> CoA + H+ + ocdca in the cytosol. Stearoyl-CoA hydrolase (EC 3.1.2.2), encoded by 1601_._18_._peg_._1873.
- H2O + 8,11,14-Icosatrienoyl-CoA <=> CoA + 2 H+ + 8,11,14-Icosatrienoate in the cytosol. rxn11717 (EC 3.1.2.2), encoded by 1601_._18_._peg_._1873.
- H2O + gamma-Linolenoyl-CoA <=> CoA + 2 H+ + Gamolenic acid in the cytosol. rxn11716 (EC 3.1.2.2), encoded by 1601_._18_._peg_._1873.

Subsystem: Biosynthesis of unsaturated fatty acids